Fatty acid elongation in Saccharomyces cerevisiae
Subsystem of Saccharomyces_cerevisiae (Yeast-Species-GEMs, yeastGEM), a genome-scale metabolic model of Saccharomyces cerevisiae. It holds 41 reactions and 8 genes.

reaction | equation | compartment | EC | gene rule | PMID
r_0844: peroxisomal acyl-CoA thioesterase | decanoyl-CoA + H2O => CoA + decanoate + H+ | peroxisome | 3.1.2.2 | TES1 | -
r_0845: peroxisomal acyl-CoA thioesterase | H2O + lauroyl-CoA => CoA + H+ + laurate | peroxisome | 3.1.2.2 | TES1 | -
r_0847: peroxisomal acyl-CoA thioesterase | H2O + palmitoyl-CoA => CoA + H+ + palmitate | peroxisome | 3.1.2.2 | TES1 | -
r_0848: peroxisomal acyl-CoA thioesterase | H2O + myristoyl-CoA => CoA + H+ + myristate | peroxisome | 3.1.2.2 | TES1 | -
r_0849: peroxisomal acyl-CoA thioesterase | H2O + stearoyl-CoA => CoA + H+ + stearate | peroxisome | 3.1.2.2 | TES1 | -
r_0850: peroxisomal acyl-CoA thioesterase | H2O + octanoyl-CoA => CoA + H+ + octanoate | peroxisome | 3.1.2.2 | TES1 | -
r_2151: enoyl-ACP reductase (butanoyl-ACP) | H+ + NADPH + trans-but-2-enoyl-ACP => NADP(+) + butanoyl-ACP | mitochondrion | 1.3.1.104 | ETR1 | -
r_2152: enoyl-ACP reductase (hexanoyl-ACP) | H+ + NADPH + trans-hex-2-enoyl-ACP => NADP(+) + hexanoyl-ACP | mitochondrion | 1.3.1.104 | ETR1 | -
r_2153: enoyl-ACP reductase (octanoyl-ACP) | H+ + NADPH + trans-oct-2-enoyl-ACP => NADP(+) + octanoyl-ACP | mitochondrion | 1.3.1.104 | ETR1 | -
r_2154: elongase I (3-oxotetradecanoyl-CoA) | lauroyl-CoA + malonyl-CoA + H+ => CO2 + CoA + 3-oxotetradecanoyl-CoA | endoplasmic reticulum membrane | 2.3.1.199 | ELO1 | -
r_2161: B-ketoacyl-CoA reductase ((S)-3-hydroxytetradecanoyl-CoA) | H+ + 3-oxotetradecanoyl-CoA + NADPH => NADP(+) + (S)-3-hydroxytetradecanoyl-CoA | endoplasmic reticulum membrane | 1.1.1.330 | IFA38 | -
r_2168: B-hydroxyacyl-CoA dehydratase (trans-tetradec-2-enoyl-CoA) | (S)-3-hydroxytetradecanoyl-CoA <=> H2O + trans-tetradec-2-enoyl-CoA | endoplasmic reticulum membrane | 4.2.1.134 | PHS1 | -
r_2175: trans-2-enoyl-CoA reductase (n-C14:0CoA) | H+ + NADPH + trans-tetradec-2-enoyl-CoA => myristoyl-CoA + NADP(+) | endoplasmic reticulum membrane | 1.3.1.93 | TSC13 | -
r_2155: elongase I (3-oxopalmitoyl-CoA) | malonyl-CoA + H+ + myristoyl-CoA => CO2 + CoA + 3-oxopalmitoyl-CoA | endoplasmic reticulum membrane | 2.3.1.199 | ELO1 | -
r_2162: B-ketoacyl-CoA reductase ((S)-3-hydroxypalmitoyl-CoA) | H+ + 3-oxopalmitoyl-CoA + NADPH => NADP(+) + (S)-3-hydroxypalmitoyl-CoA | endoplasmic reticulum membrane | 1.1.1.330 | IFA38 | -
r_2169: B-hydroxyacyl-CoA dehydratase (trans-hexadec-2-enoyl-CoA) | (S)-3-hydroxypalmitoyl-CoA <=> H2O + trans-hexadec-2-enoyl-CoA | endoplasmic reticulum membrane | 4.2.1.134 | PHS1 | -
r_2176: trans-2-enoyl-CoA reductase (n-C16:0CoA) | H+ + NADPH + trans-hexadec-2-enoyl-CoA => palmitoyl-CoA + NADP(+) | endoplasmic reticulum membrane | 1.3.1.93 | TSC13 | -
r_2156: elongase II (3-oxooctadecanoyl-CoA) | malonyl-CoA + H+ + palmitoyl-CoA => CO2 + CoA + 3-oxooctadecanoyl-CoA | endoplasmic reticulum membrane | 2.3.1.199 | ELO2 | -
r_2163: B-ketoacyl-CoA reductase (3-hydroxyoctadecanoyl-CoA) | H+ + 3-oxooctadecanoyl-CoA + NADPH => NADP(+) + 3-hydroxyoctadecanoyl-CoA | endoplasmic reticulum membrane | 1.1.1.330 | IFA38 | -
r_2170: B-hydroxyacyl-CoA dehydratase (trans-octadec-2-enoyl-CoA) | 3-hydroxyoctadecanoyl-CoA <=> H2O + trans-octadec-2-enoyl-CoA | endoplasmic reticulum membrane | 4.2.1.134 | PHS1 | -
r_2177: trans-2-enoyl-CoA reductase (n-C18:0CoA) | H+ + NADPH + trans-octadec-2-enoyl-CoA => stearoyl-CoA + NADP(+) | endoplasmic reticulum membrane | 1.3.1.93 | TSC13 | -
r_2157: elongase II or III (3-oxoicosanoyl-CoA) | malonyl-CoA + H+ + stearoyl-CoA => CO2 + CoA + 3-oxoicosanoyl-CoA | endoplasmic reticulum membrane | 2.3.1.199 | ELO2 or ELO3 | -
r_2164: B-ketoacyl-CoA reductase (3-hydroxyicosanoyl-CoA) | H+ + 3-oxoicosanoyl-CoA + NADPH => NADP(+) + 3-hydroxyicosanoyl-CoA | endoplasmic reticulum membrane | 1.1.1.330 | IFA38 | -
r_2171: B-hydroxyacyl-CoA dehydratase (trans-icos-2-enoyl-CoA) | 3-hydroxyicosanoyl-CoA <=> H2O + trans-icos-2-enoyl-CoA | endoplasmic reticulum membrane | 4.2.1.134 | PHS1 | -
r_2178: trans-2-enoyl-CoA reductase (n-C20:0CoA) | H+ + NADPH + trans-icos-2-enoyl-CoA => icosanoyl-CoA + NADP(+) | endoplasmic reticulum membrane | 1.3.1.93 | TSC13 | -
r_2158: elongase II or III (3-oxodocosanoyl-CoA) | malonyl-CoA + H+ + icosanoyl-CoA => CO2 + CoA + 3-oxodocosanoyl-CoA | endoplasmic reticulum membrane | 2.3.1.199 | ELO2 or ELO3 | -
r_2165: B-ketoacyl-CoA reductase (3-hydroxydocosanoyl-CoA) | H+ + 3-oxodocosanoyl-CoA + NADPH => NADP(+) + 3-hydroxydocosanoyl-CoA | endoplasmic reticulum membrane | 1.1.1.330 | IFA38 | -
r_2172: B-hydroxyacyl-CoA dehydratase (trans-docos-2-enoyl-CoA) | 3-hydroxydocosanoyl-CoA <=> H2O + trans-docos-2-enoyl-CoA | endoplasmic reticulum membrane | 4.2.1.134 | PHS1 | -
r_2179: trans-2-enoyl-CoA reductase (n-C22:0CoA) | H+ + NADPH + trans-docos-2-enoyl-CoA => docosanoyl-CoA + NADP(+) | endoplasmic reticulum membrane | 1.3.1.93 | TSC13 | -
r_2159: elongase II or III (3-oxotetracosanoyl-CoA) | malonyl-CoA + H+ + docosanoyl-CoA => CO2 + CoA + 3-oxotetracosanoyl-CoA | endoplasmic reticulum membrane | 2.3.1.199 | ELO2 or ELO3 | -
r_2166: B-ketoacyl-CoA reductase (3-hydroxytetracosanoyl-CoA) | H+ + 3-oxotetracosanoyl-CoA + NADPH => NADP(+) + 3-hydroxytetracosanoyl-CoA | endoplasmic reticulum membrane | 1.1.1.330 | IFA38 | -
r_2173: B-hydroxyacyl-CoA dehydratase (trans-tetracos-2-enoyl-CoA) | 3-hydroxytetracosanoyl-CoA <=> H2O + trans-tetracos-2-enoyl-CoA | endoplasmic reticulum membrane | 4.2.1.134 | PHS1 | -
r_2180: trans-2-enoyl-CoA reductase (n-C24:0CoA) | H+ + NADPH + trans-tetracos-2-enoyl-CoA => tetracosanoyl-CoA + NADP(+) | endoplasmic reticulum membrane | 1.3.1.93 | TSC13 | -
r_2160: elongase III (3-oxohexacosanoyl-CoA) | malonyl-CoA + H+ + tetracosanoyl-CoA => CO2 + CoA + 3-oxohexacosanoyl-CoA | endoplasmic reticulum membrane | 2.3.1.199 | ELO3 | -
r_2167: B-ketoacyl-CoA reductase ((S)-3-hydroxyhexacosanoyl-CoA) | H+ + 3-oxohexacosanoyl-CoA + NADPH => NADP(+) + (S)-3-hydroxyhexacosanoyl-CoA | endoplasmic reticulum membrane | 1.1.1.330 | IFA38 | -
r_2174: B-hydroxyacyl-CoA dehydratase (trans-hexacos-2-enoyl-CoA) | (S)-3-hydroxyhexacosanoyl-CoA <=> H2O + trans-hexacos-2-enoyl-CoA | endoplasmic reticulum membrane | 4.2.1.134 | PHS1 | -
r_2181: trans-2-enoyl-CoA reductase (n-C26:0CoA) | H+ + NADPH + trans-hexacos-2-enoyl-CoA => NADP(+) + hexacosanoyl-CoA | endoplasmic reticulum membrane | 1.3.1.93 | TSC13 | -
r_2232: peroxisomal acyl-CoA thioesterase (4:0) | H2O + butanoyl-CoA => CoA + H+ + butyrate | peroxisome | 3.1.2.2 | TES1 | -
r_2233: peroxisomal acyl-CoA thioesterase (6:0) | H2O + hexanoyl-CoA => CoA + H+ + hexanoate | peroxisome | 3.1.2.2 | TES1 | -
r_2234: peroxisomal acyl-CoA thioesterase (16:1) | H2O + palmitoleoyl-CoA(4-) => CoA + H+ + palmitoleate | peroxisome | 3.1.2.2 | TES1 | -
r_2235: peroxisomal acyl-CoA thioesterase (18:1) | H2O + oleoyl-CoA => CoA + H+ + oleate | peroxisome | 3.1.2.2 | TES1 | -